One subsystem of testExtractMetModel (opencobra/cobratoolbox), a genome-scale metabolic model of Homo sapiens: 15 reactions and 15 genes.

1. RE1441, EC 2.7.1.68
   1-phosphatidyl-1D-myo-inositol(1-) + ATP <=> H+ + 1-phosphatidyl-1D-myo-inositol 5-phosphate(3-) + ADP  (Golgi apparatus)
   Genes: (PIP5K1B) or (PIP5K1C) or (PIP5K1A)
   Evidence: PMID 10231032, 10358929, 11493657, 9211928

2. RE2972, EC 2.7.1.67
   ATP + 1-phosphatidyl-1D-myo-inositol 5-phosphate(3-) <=> H+ + ADP + phosphatidylinositol 4,5-bisphosphate  (Golgi apparatus)
   Genes: (PI4KA) or (PI4KB)
   Evidence: PMID 10358929, 11493657, 7961848, 9211928

3. RE2973, EC 2.7.1.137
   ATP + 1-phosphatidyl-1D-myo-inositol 5-phosphate(3-) <=> H+ + ADP + 1-phosphatidyl-1D-myo-inositol 3,5-bisphosphate(5-)  (Golgi apparatus)
   Genes: (PIK3C2A) or (PIK3C2B) or (PIK3C2G)
   Evidence: PMID 10358929, 11493657, 9043658, 9211928

4. RE2974, EC 2.7.1.68
   ATP + 1-phosphatidyl-1D-myo-inositol 3-phosphate(3-) <=> H+ + ADP + 1-phosphatidyl-1D-myo-inositol 3,5-bisphosphate(5-)  (Golgi apparatus)
   Genes: (PIP5K1B) or (PIP5K1C) or (PIP5K1A)
   Evidence: PMID 10231032, 10358929, 11493657, 9211928

5. RE1441, EC 2.7.1.68
   ATP + 1-phosphatidyl-1D-myo-inositol(1-) => ADP + H+ + 1-phosphatidyl-1D-myo-inositol 5-phosphate(3-)  (endoplasmic reticulum)
   Genes: (PIP4K2A) or (PIP4K2B) or (PIP4K2C)
   Evidence: PMID 10231032, 10358929, 11493657, 9211928

6. RE2972, EC 2.7.1.137
   ATP + 1-phosphatidyl-1D-myo-inositol 5-phosphate(3-) <=> ADP + H+ + phosphatidylinositol 4,5-bisphosphate  (endoplasmic reticulum)
   Genes: (PI4KA) or (PI4KB)
   Evidence: PMID 10358929, 11493657, 9043658, 9211928

7. RE2973, EC 2.7.1.137
   ATP + 1-phosphatidyl-1D-myo-inositol 5-phosphate(3-) <=> ADP + H+ + 1-phosphatidyl-1D-myo-inositol 3,5-bisphosphate(5-)  (endoplasmic reticulum)
   Genes: (PIK3C2A) or (PIK3C2B) or (PIK3C2G)
   Evidence: PMID 10358929, 11493657, 9043658, 9211928

8. RE2974, EC 2.7.1.68
   ATP + 1-phosphatidyl-1D-myo-inositol 3-phosphate(3-) <=> ADP + H+ + 1-phosphatidyl-1D-myo-inositol 3,5-bisphosphate(5-)  (endoplasmic reticulum)
   Genes: (PIP4K2A) or (PIP4K2B) or (PIP4K2C)
   Evidence: PMID 10231032, 10358929, 11493657, 9211928

9. RE1957, EC 2.7.1.68
   ATP + 1-phosphatidyl-1D-myo-inositol 3,5-bisphosphate(5-) <=> H+ + ADP + 1-phosphatidyl-1D-myo-inositol 3,4,5-trisphosphate(7-)  (Golgi apparatus)
   Genes: (PIP5K1B) or (PIP5K1C) or (PIP5K1A)
   Evidence: PMID 10231032, 10358929, 11493657, 9211928

10. RE1957, EC 2.7.1.68
   ATP + 1-phosphatidyl-1D-myo-inositol 3,5-bisphosphate(5-) => ADP + H+ + 1-phosphatidyl-1D-myo-inositol 3,4,5-trisphosphate(7-)  (endoplasmic reticulum)
   Genes: (PIP4K2A) or (PIP4K2B) or (PIP4K2C)
   Evidence: PMID 10231032, 10358929, 11493657, 9211928
   Note: IT - fixed proton

11. RE2972, EC 2.7.1.67
   ATP + 1-phosphatidyl-1D-myo-inositol 5-phosphate(3-) => H+ + ADP + phosphatidylinositol 4,5-bisphosphate  (mitochondrion)
   Genes: (PI4KA) or (PI4KB)
   Evidence: PMID 10358929, 11493657, 7961848, 9211928

12. RE2973, EC 2.7.1.137
   ATP + 1-phosphatidyl-1D-myo-inositol 5-phosphate(3-) <=> ADP + H+ + 1-phosphatidyl-1D-myo-inositol 3,5-bisphosphate(5-)  (cytosol)
   Genes: (PIK3CA) or (PIK3CB) or (PIK3CG) or (PIK3C3) or (PIK3C2A) or (PIK3C2B) or (PIK3C2G)
   Evidence: PMID 10358929, 11493657, 9043658, 9211928

13. RE2974, EC 2.7.1.68
   ATP + 1-phosphatidyl-1D-myo-inositol 3-phosphate(3-) <=> ADP + H+ + 1-phosphatidyl-1D-myo-inositol 3,5-bisphosphate(5-)  (cytosol)
   Genes: (PIP5K1B) or (PIP5K1C) or (PIP4K2A) or (PIP4K2B) or (PIP4K2C) or (PIP5K1A)
   Evidence: PMID 10231032, 10358929, 11493657, 9211928

14. RE2973, EC 2.7.1.137
   ATP + 1-phosphatidyl-1D-myo-inositol 5-phosphate(3-) <=> H+ + ADP + 1-phosphatidyl-1D-myo-inositol 3,5-bisphosphate(5-)  (nucleus)
   Genes: (PIK3C2A) or (PIK3C2B) or (PIK3C2G)
   Evidence: PMID 10358929, 11493657, 9043658, 9211928

15. RE2974, EC 2.7.1.68
   ATP + 1-phosphatidyl-1D-myo-inositol 3-phosphate(3-) <=> H+ + ADP + 1-phosphatidyl-1D-myo-inositol 3,5-bisphosphate(5-)  (nucleus)
   Evidence: PMID 10231032, 10358929, 11493657, 9211928

Genes: PIP5K1B, PIP5K1C, PIP5K1A, PIP4K2A, PIP4K2B, PIP4K2C, PI4KA, PI4KB, PIK3CA, PIK3CB, PIK3CG, PIK3C3, PIK3C2A, PIK3C2B, PIK3C2G

Subsystem: Phosphatidylinositol phosphate metabolism